One subsystem of Lactobacillus reuteri CF48-3A (opencobra/cobratoolbox), a genome-scale metabolic model of Limosilactobacillus reuteri CF48-3A: 7 reactions and 2 genes.

reaction | equation | compartment | EC | gene rule | PMID
4-Hydroxy-L-threonine synthase | H2O + O-Phospho-4-hydroxy-L-threonine → 4-Hydroxy-L-threonine + phosphate | cytosol | 4.2.3, 4.2.3.1 | 525341.3.peg.1731 | -
4-hydroxythreonine-4-phosphate dehydrogenase | 2-Amino-3-oxo-4-phosphonooxybutyrate + H+ → 3-Amino-2-oxopropyl phosphate + CO2 | cytosol | - | - | -
Erythrose 4-phosphate dehydrogenase | D-Erythrose 4-phosphate + H2O + NAD+ ⇌ 4-Phospho-D-erythronate + 2 H+ + NADH | cytosol | 1.2.1.72 | 525341.3.peg.505 | -
Pyridoxal Kinase | ATP + Pyridoxal → ADP + H+ + Pyridoxal 5-phosphate | cytosol | 2.7.1.35 | - | -
Pyridoxine Kinase | ATP + Pyridoxine → ADP + H+ + Pyridoxine 5-phosphate | cytosol | 2.7.1.35 | - | -
Pyridoxine 5-Phosphate Oxidase | O2 + Pyridoxine 5-phosphate → Hydrogen peroxide + Pyridoxal 5-phosphate | cytosol | - | - | -
pyridoxine 5-phosphate oxidase (anaerboic | NAD+ + Pyridoxine 5-phosphate → H+ + NADH + Pyridoxal 5-phosphate | cytosol | - | - | -

Subsystem: Vitamin B6 metabolism